Folate Metabolism in an organism or community that the file does not name
Subsystem of 131 (SBRG/bigg_models), a genome-scale metabolic model of an organism or community that the file does not name. It holds 9 reactions and 10 genes.

- NAD+ + H2O + Glycolaldehyde → Glycolate + 2 H+ + NADH in the cytosol. Glycolaldehyde dehydrogenase (EC 1.2.1.21), encoded by EcE24377A_1596.
- 5-Formyltetrahydrofolate + H+ → 5,10-Methenyltetrahydrofolate + H2O in the cytosol. Aminomethyltransferase (EC 2.1.2.10), encoded by EcE24377A_3239.
- H2O + 5,10-Methenyltetrahydrofolate ⇌ H+ + 10-Formyltetrahydrofolate in the cytosol. Methenyltetrahydrofolate cyclohydrolase (EC 1.5.1.15, 3.5.4.9), encoded by EcE24377A_0570.
- H2O + 10-Formyltetrahydrofolate → H+ + 5,6,7,8-Tetrahydrofolate + Formate in the cytosol. Formyltetrahydrofolate deformylase (EC 3.5.1.10), encoded by EcE24377A_1381.
- 5,6,7,8-Tetrahydrofolate + Formate + ATP → 10-Formyltetrahydrofolate + ADP + Phosphate in the cytosol. Formate-tetrahydrofolate ligase (EC 6.3.4.3), no gene assigned.
- NAD+ + 5,6,7,8-Tetrahydrofolate + Glycine → Ammonium + NADH + 5,10-Methylenetetrahydrofolate + CO2 in the cytosol. Glycine Cleavage System (EC 1.4.4.2, 1.8.1.4, 2.1.2.10), encoded by EcE24377A_3231 and EcE24377A_3230 and EcE24377A_3232 and EcE24377A_0118.
- 5,10-Methylenetetrahydrofolate + NADP+ ⇌ NADPH + 5,10-Methenyltetrahydrofolate in the cytosol. Methylenetetrahydrofolate dehydrogenase (NADP) (EC 1.5.1.5), encoded by EcE24377A_0570.
- H2O + 5,10-Methenyltetrahydrofolate → H+ + 5-Formyltetrahydrofolate in the cytosol. Tetrahydrofolate aminomethyltransferase (EC 2.1.2.10), encoded by EcE24377A_2836.
- NADH + 5,10-Methylenetetrahydrofolate + 2 H+ → NAD+ + 5-Methyltetrahydrofolate in the cytosol. 5,10-methylenetetrahydrofolate reductase (NADH) (EC 1.5.1.20), encoded by EcE24377A_4481.

Genes: EcE24377A_3239, EcE24377A_1381, EcE24377A_1596, EcE24377A_3231, EcE24377A_3230, EcE24377A_3232, EcE24377A_0118, EcE24377A_0570, EcE24377A_4481, EcE24377A_2836